TCA cycle in Clostridium acetobutylicum ATCC 824
Subsystem of Cacetobut_824Reg_glyc (ErlonMendes/Engenharia-Quimica-MATLAB), a genome-scale metabolic model of Clostridium acetobutylicum ATCC 824. It holds 9 reactions and 13 genes.

- H2O + Fumarate ⇌ Malonyl-[acyl-carrier protein] in the cytosol. fumarase (EC 4.2.1.2), encoded by CAC3091 and CAC3090.
- NAD+ + Malonyl-[acyl-carrier protein] → Pyruvate + NADH + CO2 in the cytosol. malic enzyme (NAD) (EC 1.1.1.38, 1.1.1.39), encoded by CAC1589 or CAC1596.
- NAD+ + Malonyl-[acyl-carrier protein] ⇌ H+ + Oxaloacetate + NADH in the cytosol. malate dehydrogenase (EC 1.1.1.299, 1.1.1.37), encoded by CAC0566.
- H2O + Oxaloacetate + Acetyl-CoA → H+ + Citrate + CoA in the cytosol. citrate synthase (EC 2.3.3.1, 2.3.3.16, 2.3.3.3), no gene assigned.
- Citrate ⇌ Isocitrate in the cytosol. aconitase (EC 4.2.1.3), encoded by CAC0971.
- NAD+ + Isocitrate ⇌ NADH + CO2 + 2-Oxoglutarate in the cytosol. Isocitrate dehydrogenase (NAD+) (EC 1.1.1.286, 1.1.1.41), encoded by CAC0972.
- H2O + Acetyl-CoA + 3-Methyl-2-oxobutanoate → H+ + 3-Carboxy-3-hydroxy-4-methylpentanoate + CoA in the cytosol. 2-isopropylmalate synthase (EC 2.3.3.13), encoded by CAC0261 or CAC0273 or CAC3174 or CAC0970.
- 2 H+ + Fumarate + ferredoxin (reduced) 2[4Fe-4S] ⇌ ferredoxin (oxidized) 2[4Fe-4S] + Succinate in the cytosol. Succinate dehydrogenase (EC 1.3.5.1), no gene assigned.
- ATP + CoA + Succinate ⇌ ADP + Phosphate + Succinyl-CoA in the cytosol. Succinate--CoA ligase (ADP-forming) (EC 6.2.1.5), encoded by CAP0163 and CAP0164.